EMBL GEMs Peptostreptococcus stomatis DSM 17678: Alanine and Aspartate Metabolism
Organism: Peptostreptococcus stomatis DSM 17678
6 reactions and 7 genes.
The model file names no subsystems; reactions are grouped by the subsystem or pathway that their identifiers have in BiGG, VMH, KEGG or MetaCyc, so a group may be only a fragment of its pathway.

1. Alanine racemase, EC 5.1.1.1
   L-Alanine <-> D-Alanine  (cytosol)
   Genes: HMPREF0634_RS01920 [WP_007788513_1] or alr [WP_007790392_1]

2. L-alanine transaminase, EC 2.6.1.2
   2-Oxoglutarate + L-Alanine <-> L-Glutamate + Pyruvate  (cytosol)
   Genes: HMPREF0634_RS00665 [WP_007788142_1]

3. Aspartate transaminase, EC 2.6.1.1
   2-Oxoglutarate + L-Aspartate <-> L-Glutamate + Oxaloacetate  (cytosol)
   Genes: HMPREF0634_RS00665 [WP_007788142_1] or HMPREF0634_RS03770 [WP_007789164_1]

4. Asparagine synthase (glutamine-hydrolysing), EC 6.3.5.4
   L-Aspartate + ATP + L-Glutamine + H2O -> AMP + L-Asparagine + L-Glutamate + H+ + Diphosphate  (cytosol)
   Genes: asnB [WP_007789469_1]

5. Asparagine synthetase, EC 6.3.1.1
   L-Aspartate + ATP + Ammonium -> AMP + L-Asparagine + H+ + Diphosphate  (cytosol)
   Genes: asnA [WP_007789475_1]

6. L-aspartate oxidase, EC 1.4.3.2
   L-Aspartate + H2O + O2 -> Hydrogen peroxide + Ammonium + Oxaloacetate  (cytosol)
   Genes: HMPREF0634_RS08425 [WP_007791016_1]

Genes: HMPREF0634_RS01920, alr, HMPREF0634_RS00665, asnB, asnA, HMPREF0634_RS08425, HMPREF0634_RS03770